One subsystem of azospira_genomic (mishakula-group/community_sampling), a genome-scale metabolic model of an organism or community that the file does not name: 69 reactions and 10 genes.
The model file names no subsystems; reactions are grouped by the subsystem or pathway that their identifiers have in BiGG, VMH, KEGG or MetaCyc, so a group may be only a fragment of its pathway.

reaction | equation | compartment | EC | gene rule | PMID
3-Hydroxypropionyl-CoA hydro-lyase | 3-Hydroxypropanoyl-CoA0 [oryzae_c] + 0.01 oryzae_HPHL_oryzae_c upper bound [fraction_reaction] <-> H2O0 [oryzae_c] + Acrylyl-CoA0 [oryzae_c] + 0.01 oryzae_HPHL_oryzae_c lower bound [fraction_reaction] | several | 4.2.1.17 | oryzae_NC_016616_1_328767_326830 | -
3-Hydroxyisopentyl-CoA hydro-lyase | 3-Hydroxyisovaleryl-CoA0 [oryzae_c] + 0.01 oryzae_ECH_3hivcoa_oryzae_c upper bound [fraction_reaction] <-> H2O0 [oryzae_c] + H+0 [oryzae_c] + Dimethylacryloyl-CoA0 [oryzae_c] + 0.01 oryzae_ECH_3hivcoa_oryzae_c lower bound [fraction_reaction] | several | 4.2.1.17 | oryzae_NC_016616_1_328767_326830 | -
3-methylcrotonyl-CoA:acetyl-CoA C-acyltransferase | CoA0 [oryzae_c] + 5-Methyl-3-oxo-4-hexenoyl-CoA0 [oryzae_c] + 0.01 oryzae_rxn07884_oryzae_c0_oryzae_c upper bound [fraction_reaction] <-> H+0 [oryzae_c] + Acetyl-CoA0 [oryzae_c] + Dimethylacryloyl-CoA0 [oryzae_c] + 0.01 oryzae_rxn07884_oryzae_c0_oryzae_c lower bound [fraction_reaction] | several | 2.3.1.16 | oryzae_NC_016616_1_331042_329777 | -
acetyl-CoA:propanoyl-CoA 2-C-acetyltransferase | Acetyl-CoA0 [oryzae_c] + Propionyl-CoA0 [oryzae_c] + 0.01 oryzae_ACACT10m_oryzae_c upper bound [fraction_reaction] <-> CoA0 [oryzae_c] + 2-Methylacetoacetyl-CoA0 [oryzae_c] + 0.01 oryzae_ACACT10m_oryzae_c lower bound [fraction_reaction] | several | 2.3.1.16 | oryzae_NC_016616_1_331042_329777 | -
(2S,3S)-3-hydroxy-2-methylbutanoyl-CoA:NAD+ oxidoreductase | NAD0 [oryzae_c] + 2-methyl-3-hydroxy-butyryl-CoA0 [oryzae_c] + 0.01 oryzae_HACD9_oryzae_c upper bound [fraction_reaction] <-> H+0 [oryzae_c] + NADH0 [oryzae_c] + 2-Methylacetoacetyl-CoA0 [oryzae_c] + 0.01 oryzae_HACD9_oryzae_c lower bound [fraction_reaction] | several | 1.1.1.178 | oryzae_NC_016616_1_1707379_1707975 | -
3-hydroxy-2-methylbutyryl-CoA-dehydrogenase | NAD0 [oryzae_c] + 3-Hydroxy-2-methyl-butyryl-CoA0 [oryzae_c] + 0.01 oryzae_rxn13419_oryzae_c0_oryzae_c upper bound [fraction_reaction] <-> 2 H+0 [oryzae_c] + NADH0 [oryzae_c] + 2-Methylacetoacetyl-CoA0 [oryzae_c] + 0.01 oryzae_rxn13419_oryzae_c0_oryzae_c lower bound [fraction_reaction] | several | 1.1.1.178 | oryzae_NC_016616_1_1707379_1707975 | -
Palmitoyl-CoA:oxygen 2-oxidoreductase | H+0 [oryzae_c] + FAD0 [oryzae_c] + Palmitoyl-CoA0 [oryzae_c] + 0.01 oryzae_ACOA160OR_oryzae_c upper bound [fraction_reaction] -> FADH20 [oryzae_c] + (2E)-Hexadecenoyl-CoA0 [oryzae_c] | several | 1.3.8.8 | oryzae_NC_016616_1_2460325_2458610 | -
Octanoyl-CoA:oxygen 2-oxidoreductase | H+0 [oryzae_c] + FAD0 [oryzae_c] + Octanoyl-CoA0 [oryzae_c] + 0.01 oryzae_ACOA80OR_oryzae_c upper bound [fraction_reaction] <-> FADH20 [oryzae_c] + (2E)-Octenoyl-CoA0 [oryzae_c] + 0.01 oryzae_ACOA80OR_oryzae_c lower bound [fraction_reaction] | several | 1.3.8.8 | oryzae_NC_016616_1_2460325_2458610 | -
Lauroyl-CoA:(acceptor) 2,3-oxidoreductase | H+0 [oryzae_c] + FAD0 [oryzae_c] + Lauroyl-CoA0 [oryzae_c] + 0.01 oryzae_ACOA120OR_oryzae_c upper bound [fraction_reaction] <-> FADH20 [oryzae_c] + (2E)-Dodecenoyl-CoA0 [oryzae_c] + 0.01 oryzae_ACOA120OR_oryzae_c lower bound [fraction_reaction] | several | 1.3.8.8 | oryzae_NC_016616_1_2460325_2458610 | -
(S)-3-Hydroxydodecanoyl-CoA hydro-lyase | (S)-3-Hydroxydodecanoyl-CoA0 [oryzae_c] + 0.01 oryzae_ECOAH5_oryzae_c upper bound [fraction_reaction] <-> H2O0 [oryzae_c] + (2E)-Dodecenoyl-CoA0 [oryzae_c] + 0.01 oryzae_ECOAH5_oryzae_c lower bound [fraction_reaction] | several | 4.2.1.17 | oryzae_NC_016616_1_328767_326830 | -
(2S,3S)-3-Hydroxy-2-methylbutanoyl-CoA hydro-liase | 2-methyl-3-hydroxy-butyryl-CoA0 [oryzae_c] + 0.01 oryzae_ECOAH9ir_oryzae_c upper bound [fraction_reaction] <-> H2O0 [oryzae_c] + Tiglyl-CoA0 [oryzae_c] + 0.01 oryzae_ECOAH9ir_oryzae_c lower bound [fraction_reaction] | several | 4.2.1.17 | oryzae_NC_016616_1_328767_326830 | -
2-methyl-branched-chain-acyl-CoA:NAD+ 2-oxidoreductase | H+0 [oryzae_c] + NADH0 [oryzae_c] + Tiglyl-CoA0 [oryzae_c] + 0.01 oryzae_rxn02267_oryzae_c0_oryzae_c lower bound [fraction_reaction] -> NAD0 [oryzae_c] + 2-Methylbutyryl-CoA0 [oryzae_c] | several | 1.3.8.5, 1.3.1.52 | oryzae_NC_016616_1_1003640_1004767 | -
(S)-3-Hydroxybutanoyl-CoA:NAD+ oxidoreductase | NAD0 [oryzae_c] + (S)-3-Hydroxybutyryl-CoA0 [oryzae_c] + 0.01 oryzae_HACD1_oryzae_c upper bound [fraction_reaction] <-> H+0 [oryzae_c] + NADH0 [oryzae_c] + Acetoacetyl-CoA0 [oryzae_c] + 0.01 oryzae_HACD1_oryzae_c lower bound [fraction_reaction] | several | 1.1.1.35 | oryzae_NC_016616_1_328770_326938 | -
Tetradecanoyl-CoA:(acceptor) 2,3-oxidoreductase | H+0 [oryzae_c] + FAD0 [oryzae_c] + Myristoyl-CoA0 [oryzae_c] + 0.01 oryzae_ACOA140OR_oryzae_c upper bound [fraction_reaction] <-> FADH20 [oryzae_c] + (2E)-Tetradecenoyl-CoA0 [oryzae_c] + 0.01 oryzae_ACOA140OR_oryzae_c lower bound [fraction_reaction] | several | 1.3.8.8 | oryzae_NC_016616_1_2460325_2458610 | -
Hexanoyl-CoA:(acceptor) 2,3-oxidoreductase | H+0 [oryzae_c] + FAD0 [oryzae_c] + Hexanoyl-CoA0 [oryzae_c] + 0.01 oryzae_rxn03251_oryzae_c0_oryzae_c upper bound [fraction_reaction] <-> FADH20 [oryzae_c] + (2E)-Hexenoyl-CoA0 [oryzae_c] + 0.01 oryzae_rxn03251_oryzae_c0_oryzae_c lower bound [fraction_reaction] | several | 1.3.8.8 | oryzae_NC_016616_1_2460325_2458610 | -
Decanoyl-CoA:(acceptor) 2,3-oxidoreductase | H+0 [oryzae_c] + FAD0 [oryzae_c] + Decanoyl-CoA0 [oryzae_c] + 0.01 oryzae_ACOAD4f_oryzae_c upper bound [fraction_reaction] <-> FADH20 [oryzae_c] + (2E)-Decenoyl-CoA0 [oryzae_c] + 0.01 oryzae_ACOAD4f_oryzae_c lower bound [fraction_reaction] | several | 1.3.8.8 | oryzae_NC_016616_1_2460325_2458610 | -
(S)-Hydroxydecanoyl-CoA hydro-lyase | (S)-Hydroxydecanoyl-CoA0 [oryzae_c] + 0.01 oryzae_ECOAH4_oryzae_c upper bound [fraction_reaction] <-> H2O0 [oryzae_c] + (2E)-Decenoyl-CoA0 [oryzae_c] + 0.01 oryzae_ECOAH4_oryzae_c lower bound [fraction_reaction] | several | 4.2.1.17 | oryzae_NC_016616_1_328767_326830 | -
(S)-3-Hydroxyisobutyryl-CoA hydro-lyase | H2O0 [oryzae_c] + Methacrylyl-CoA0 [oryzae_c] + 0.01 oryzae_rxn02949_oryzae_c0_oryzae_c upper bound [fraction_reaction] <-> (S)-3-Hydroxyisobutyryl-CoA0 [oryzae_c] + 0.01 oryzae_rxn02949_oryzae_c0_oryzae_c lower bound [fraction_reaction] | several | 4.2.1.17 | oryzae_NC_016616_1_328767_326830 | -
(S)-3-Hydroxyhexadecanoyl-CoA hydro-lyase | (S)-3-Hydroxyhexadecanoyl-CoA0 [oryzae_c] + 0.01 oryzae_ECOAH7_oryzae_c upper bound [fraction_reaction] <-> H2O0 [oryzae_c] + (2E)-Hexadecenoyl-CoA0 [oryzae_c] + 0.01 oryzae_ECOAH7_oryzae_c lower bound [fraction_reaction] | several | 4.2.1.17 | oryzae_NC_016616_1_328767_326830 | -
(S)-3-Hydroxytetradecanoyl-CoA hydro-lyase | (S)-3-Hydroxytetradecanoyl-CoA0 [oryzae_c] + 0.01 oryzae_ECOAH6_oryzae_c upper bound [fraction_reaction] <-> H2O0 [oryzae_c] + (2E)-Tetradecenoyl-CoA0 [oryzae_c] + 0.01 oryzae_ECOAH6_oryzae_c lower bound [fraction_reaction] | several | 4.2.1.17 | oryzae_NC_016616_1_328767_326830 | -
(S)-Hydroxyoctanoyl-CoA hydro-lyase | (S)-Hydroxyoctanoyl-CoA0 [oryzae_c] + 0.01 oryzae_ECOAH3_oryzae_c upper bound [fraction_reaction] <-> H2O0 [oryzae_c] + (2E)-Octenoyl-CoA0 [oryzae_c] + 0.01 oryzae_ECOAH3_oryzae_c lower bound [fraction_reaction] | several | 4.2.1.17 | oryzae_NC_016616_1_328767_326830 | -
(S)-Hydroxyhexanoyl-CoA hydro-lyase | (S)-Hydroxyhexanoyl-CoA0 [oryzae_c] + 0.01 oryzae_ECOAH2_oryzae_c upper bound [fraction_reaction] <-> H2O0 [oryzae_c] + (2E)-Hexenoyl-CoA0 [oryzae_c] + 0.01 oryzae_ECOAH2_oryzae_c lower bound [fraction_reaction] | several | 4.2.1.17 | oryzae_NC_016616_1_328767_326830 | -
cis-2-Methyl-5-isopropylhexa-2,5-dienoyl-CoA hydro-lyase | H2O0 [oryzae_c] + cis-2-Methyl-5-isopropylhexa-2,5-dienoyl-CoA0 [oryzae_c] + 0.01 oryzae_rxn04274_oryzae_c0_oryzae_c upper bound [fraction_reaction] <-> 3-Hydroxy-2,6-dimethyl-5-methylene-heptanoyl-CoA0 [oryzae_c] + 0.01 oryzae_rxn04274_oryzae_c0_oryzae_c lower bound [fraction_reaction] | several | 4.2.1.17 | oryzae_NC_016616_1_328767_326830 | -
trans-2-Methyl-5-isopropylhexa-2,5-dienoyl-CoA hydro-lyase | H2O0 [oryzae_c] + trans-2-Methyl-5-isopropylhexa-2,5-dienoyl-CoA0 [oryzae_c] + 0.01 oryzae_rxn04275_oryzae_c0_oryzae_c upper bound [fraction_reaction] <-> 3-Hydroxy-2,6-dimethyl-5-methylene-heptanoyl-CoA0 [oryzae_c] + 0.01 oryzae_rxn04275_oryzae_c0_oryzae_c lower bound [fraction_reaction] | several | 4.2.1.17 | oryzae_NC_016616_1_328767_326830 | -
(3S)-3-hydroxyacyl-CoA hydro-lyase | H2O0 [oryzae_c] + 5-Carboxy-2-pentenoyl-CoA0 [oryzae_c] + 0.01 oryzae_rxn04751_oryzae_c0_oryzae_c upper bound [fraction_reaction] <-> H+0 [oryzae_c] + (3S)-3-Hydroxyadipyl-CoA0 [oryzae_c] + 0.01 oryzae_rxn04751_oryzae_c0_oryzae_c lower bound [fraction_reaction] | several | 4.2.1.17 | oryzae_NC_016616_1_328767_326830 | -
(S)-3-Hydroxyhexadecanoyl-CoA:NAD+ oxidoreductase | NAD0 [oryzae_c] + (S)-3-Hydroxyhexadecanoyl-CoA0 [oryzae_c] + 0.01 oryzae_HACD7_oryzae_c upper bound [fraction_reaction] <-> H+0 [oryzae_c] + NADH0 [oryzae_c] + 3-Oxopalmitoyl-CoA0 [oryzae_c] + 0.01 oryzae_HACD7_oryzae_c lower bound [fraction_reaction] | several | 1.1.1.35 | oryzae_NC_016616_1_328770_326938 | -
myristoyl-CoA:acetylCoA C-myristoyltransferase | Acetyl-CoA0 [oryzae_c] + Myristoyl-CoA0 [oryzae_c] + 0.01 oryzae_ACACT7m_oryzae_c upper bound [fraction_reaction] <-> CoA0 [oryzae_c] + 3-Oxopalmitoyl-CoA0 [oryzae_c] + 0.01 oryzae_ACACT7m_oryzae_c lower bound [fraction_reaction] | several | 2.3.1.16 | oryzae_NC_016616_1_331042_329777 | -
Succinyl-CoA:acetyl-CoA C-acyltransferase | CoA0 [oryzae_c] + 3-Oxoadipyl-CoA0 [oryzae_c] + 0.01 oryzae__3OXCOAT_oryzae_c lower bound [fraction_reaction] -> Acetyl-CoA0 [oryzae_c] + Succinyl-CoA0 [oryzae_c] | several | 2.3.1.16 | oryzae_NC_016616_1_331042_329777 | -
butanoyl-CoA:acetyl-CoA C-butanoyltransferase | Acetyl-CoA0 [oryzae_c] + Butyryl-CoA0 [oryzae_c] + 0.01 oryzae_ACACT2_oryzae_c upper bound [fraction_reaction] <-> CoA0 [oryzae_c] + 3-Oxohexanoyl-CoA0 [oryzae_c] + 0.01 oryzae_ACACT2_oryzae_c lower bound [fraction_reaction] | several | 2.3.1.16 | oryzae_NC_016616_1_331042_329777 | -
(S)-hydroxyhexanoyl-CoA:NAD+ oxidoreductase | NAD0 [oryzae_c] + (S)-Hydroxyhexanoyl-CoA0 [oryzae_c] + 0.01 oryzae_HACD2_oryzae_c upper bound [fraction_reaction] <-> H+0 [oryzae_c] + NADH0 [oryzae_c] + 3-Oxohexanoyl-CoA0 [oryzae_c] + 0.01 oryzae_HACD2_oryzae_c lower bound [fraction_reaction] | several | 1.1.1.35 | oryzae_NC_016616_1_328770_326938 | -
(S)-3-hydroxydodecanoyl-CoA:NAD+ oxidoreductase | NAD0 [oryzae_c] + (S)-3-Hydroxydodecanoyl-CoA0 [oryzae_c] + 0.01 oryzae_HACD5_oryzae_c upper bound [fraction_reaction] <-> H+0 [oryzae_c] + NADH0 [oryzae_c] + 3-Oxododecanoyl-CoA0 [oryzae_c] + 0.01 oryzae_HACD5_oryzae_c lower bound [fraction_reaction] | several | 1.1.1.35 | oryzae_NC_016616_1_328770_326938 | -
Decanoyl-CoA:acetyl-CoA C-acyltransferase | Acetyl-CoA0 [oryzae_c] + Decanoyl-CoA0 [oryzae_c] + 0.01 oryzae_ACACT5r_1_oryzae_c upper bound [fraction_reaction] <-> CoA0 [oryzae_c] + 3-Oxododecanoyl-CoA0 [oryzae_c] + 0.01 oryzae_ACACT5r_1_oryzae_c lower bound [fraction_reaction] | several | 2.3.1.16 | oryzae_NC_016616_1_331042_329777 | -
Butanoate:CoA ligase (AMP-forming) | ATP0 [oryzae_c] + CoA0 [oryzae_c] + Butyrate0 [oryzae_c] + 0.01 oryzae_rxn00873_oryzae_c0_oryzae_c upper bound [fraction_reaction] -> PPi0 [oryzae_c] + H+0 [oryzae_c] + AMP0 [oryzae_c] + Butyryl-CoA0 [oryzae_c] | several | 6.2.1.3 | oryzae_NC_016616_1_2983166_2981532 or oryzae_NC_016616_1_323658_322048 or oryzae_NC_016616_1_3448356_3446677 or oryzae_NC_016616_1_638917_637235 | -
(S)-hydroxydecanoyl-CoA:NAD+ oxidoreductase | NAD0 [oryzae_c] + (S)-Hydroxydecanoyl-CoA0 [oryzae_c] + 0.01 oryzae_HACD4_oryzae_c upper bound [fraction_reaction] <-> H+0 [oryzae_c] + NADH0 [oryzae_c] + 3-Oxodecanoyl-CoA0 [oryzae_c] + 0.01 oryzae_HACD4_oryzae_c lower bound [fraction_reaction] | several | 1.1.1.35 | oryzae_NC_016616_1_328770_326938 | -
Octanoyl-CoA:acetyl-CoA C-acyltransferase | Acetyl-CoA0 [oryzae_c] + Octanoyl-CoA0 [oryzae_c] + 0.01 oryzae_ACACT4m_oryzae_c upper bound [fraction_reaction] <-> CoA0 [oryzae_c] + 3-Oxodecanoyl-CoA0 [oryzae_c] + 0.01 oryzae_ACACT4m_oryzae_c lower bound [fraction_reaction] | several | 2.3.1.16 | oryzae_NC_016616_1_331042_329777 | -
Hexanoyl-CoA:acetyl-CoA C-acyltransferase | Acetyl-CoA0 [oryzae_c] + Hexanoyl-CoA0 [oryzae_c] + 0.01 oryzae_rxn03248_oryzae_c0_oryzae_c upper bound [fraction_reaction] <-> CoA0 [oryzae_c] + 3-Oxooctanoyl-CoA0 [oryzae_c] + 0.01 oryzae_rxn03248_oryzae_c0_oryzae_c lower bound [fraction_reaction] | several | 2.3.1.16 | oryzae_NC_016616_1_331042_329777 | -
(S)-hydroxyoctanoyl-CoA:NAD+ oxidoreductase | NAD0 [oryzae_c] + (S)-Hydroxyoctanoyl-CoA0 [oryzae_c] + 0.01 oryzae_HACD3_oryzae_c upper bound [fraction_reaction] <-> H+0 [oryzae_c] + NADH0 [oryzae_c] + 3-Oxooctanoyl-CoA0 [oryzae_c] + 0.01 oryzae_HACD3_oryzae_c lower bound [fraction_reaction] | several | 1.1.1.35 | oryzae_NC_016616_1_328770_326938 | -
3alpha,7alpha,24-trihydroxy-5beta-cholestanoyl-CoA:NAD+ oxidoreductase | NAD0 [oryzae_c] + 3alpha,7alpha,24-Trihydroxy-5betaholestanoyl-CoA0 [oryzae_c] + 0.01 oryzae_rxn03287_oryzae_c0_oryzae_c upper bound [fraction_reaction] <-> H+0 [oryzae_c] + NADH0 [oryzae_c] + 3alpha,7alpha-Dihydroxy-5beta-24-oxocholestanoyl-CoA0 [oryzae_c] + 0.01 oryzae_rxn03287_oryzae_c0_oryzae_c lower bound [fraction_reaction] | several | 1.1.1.35 | oryzae_NC_016616_1_328770_326938 | -
3alpha,7alpha,12alpha,24-tetrahydroxy-5beta-cholestanoyl-CoA:NAD+ oxidoreductase | NAD0 [oryzae_c] + 3alpha,7alpha,12alpha,24-Tetrahydroxy-5betaholestanoyl-CoA0 [oryzae_c] + 0.01 oryzae_rxn03289_oryzae_c0_oryzae_c upper bound [fraction_reaction] <-> H+0 [oryzae_c] + NADH0 [oryzae_c] + 3alpha,7alpha,12alpha-Trihydroxy-5beta-24-oxocholestanoyl-CoA0 [oryzae_c] + 0.01 oryzae_rxn03289_oryzae_c0_oryzae_c lower bound [fraction_reaction] | several | 1.1.1.35 | oryzae_NC_016616_1_328770_326938 | -
3alpha,7alpha,12alpha,24-tetrahydroxy-5beta-cholestanoyl-CoA:NAD+ oxidoreductase | NAD0 [oryzae_c] + (24R,25R)-3alpha,7alpha,12alpha,24-Tetrahydroxy-5betaholestan-26- oyl-CoA0 [oryzae_c] + 0.01 oryzae_rxn15495_oryzae_c0_oryzae_c upper bound [fraction_reaction] <-> H+0 [oryzae_c] + NADH0 [oryzae_c] + 3alpha,7alpha,12alpha-Trihydroxy-5beta-24-oxocholestanoyl-CoA0 [oryzae_c] + 0.01 oryzae_rxn15495_oryzae_c0_oryzae_c lower bound [fraction_reaction] | several | 1.1.1.35 | oryzae_NC_016616_1_328770_326938 | -
R05506 | CoA0 [oryzae_c] + Benzoyl acetyl-CoA0 [oryzae_c] + 0.01 oryzae_rxn03796_oryzae_c0_oryzae_c upper bound [fraction_reaction] <-> H+0 [oryzae_c] + Acetyl-CoA0 [oryzae_c] + Benzoyl-CoA0 [oryzae_c] + 0.01 oryzae_rxn03796_oryzae_c0_oryzae_c lower bound [fraction_reaction] | several | 2.3.1.16 | oryzae_NC_016616_1_331042_329777 | -
Acyl-CoA:acetyl-CoA C-acyltransferase | Acetyl-CoA0 [oryzae_c] + Acyl-CoA0 [oryzae_c] + 0.01 oryzae_KATp_oryzae_c upper bound [fraction_reaction] <-> CoA0 [oryzae_c] + 3-Oxoacyl-CoA0 [oryzae_c] + 0.01 oryzae_KATp_oryzae_c lower bound [fraction_reaction] | several | 2.3.1.16 | oryzae_NC_016616_1_331042_329777 | -
(3S)-3-Hydroxyacyl-CoA:NAD+ oxidoreductase | NAD0 [oryzae_c] + (S)-3-Hydroxyacyl-CoA0 [oryzae_c] + 0.01 oryzae_HACDp_oryzae_c upper bound [fraction_reaction] <-> H+0 [oryzae_c] + NADH0 [oryzae_c] + 3-Oxoacyl-CoA0 [oryzae_c] + 0.01 oryzae_HACDp_oryzae_c lower bound [fraction_reaction] | several | 1.1.1.35 | oryzae_NC_016616_1_328770_326938 | -
(3S)-3-Hydroxyacyl-CoA:NAD+ oxidoreductase | NAD0 [oryzae_c] + (Hydroxymethylphenyl)succinyl-CoA0 [oryzae_c] + 0.01 oryzae_rxn03860_oryzae_c0_oryzae_c upper bound [fraction_reaction] <-> H+0 [oryzae_c] + NADH0 [oryzae_c] + Benzoylsuccinyl-CoA0 [oryzae_c] + 0.01 oryzae_rxn03860_oryzae_c0_oryzae_c lower bound [fraction_reaction] | several | 1.1.1.35 | oryzae_NC_016616_1_328770_326938 | -
(S)-3-hydroxyacyl-CoA:NAD+ oxidoreductase | H+0 [oryzae_c] + NADH0 [oryzae_c] + 3-Oxoadipyl-CoA0 [oryzae_c] + 0.01 oryzae_HADPCOADH3_oryzae_c lower bound [fraction_reaction] -> NAD0 [oryzae_c] + (3S)-3-Hydroxyadipyl-CoA0 [oryzae_c] | several | 1.1.1.35 | oryzae_NC_016616_1_328770_326938 | -
R07890 | NAD0 [oryzae_c] + 3-Hydroxy-OPC8-CoA0 [oryzae_c] + 0.01 oryzae_rxn07680_oryzae_c0_oryzae_c upper bound [fraction_reaction] <-> H+0 [oryzae_c] + NADH0 [oryzae_c] + 3-Oxo-OPC8-CoA0 [oryzae_c] + 0.01 oryzae_rxn07680_oryzae_c0_oryzae_c lower bound [fraction_reaction] | several | 1.1.1.35 | oryzae_NC_016616_1_328770_326938 | -
R07891 | Acetyl-CoA0 [oryzae_c] + OPC6-CoA0 [oryzae_c] + 0.01 oryzae_rxn07681_oryzae_c0_oryzae_c upper bound [fraction_reaction] <-> CoA0 [oryzae_c] + 3-Oxo-OPC8-CoA0 [oryzae_c] + 0.01 oryzae_rxn07681_oryzae_c0_oryzae_c lower bound [fraction_reaction] | several | 2.3.1.16 | oryzae_NC_016616_1_331042_329777 | -
Lauroyl-CoA:acetyl-CoA C-acyltransferase | Acetyl-CoA0 [oryzae_c] + Lauroyl-CoA0 [oryzae_c] + 0.01 oryzae_ACACT6m_oryzae_c upper bound [fraction_reaction] <-> CoA0 [oryzae_c] + 3-Oxotetradecanoyl-CoA0 [oryzae_c] + 0.01 oryzae_ACACT6m_oryzae_c lower bound [fraction_reaction] | several | 2.3.1.16 | oryzae_NC_016616_1_331042_329777 | -
(S)-3-Hydroxytetradecanoyl-CoA:NAD+ oxidoreductase | H+0 [oryzae_c] + NADH0 [oryzae_c] + 3-Oxotetradecanoyl-CoA0 [oryzae_c] + 0.01 oryzae_HACD6_oryzae_c lower bound [fraction_reaction] -> NAD0 [oryzae_c] + (S)-3-Hydroxytetradecanoyl-CoA0 [oryzae_c] | several | 1.1.1.35 | oryzae_NC_016616_1_328770_326938 | -
R07894 | NAD0 [oryzae_c] + 3-Hydroxy-OPC6-CoA0 [oryzae_c] + 0.01 oryzae_rxn07684_oryzae_c0_oryzae_c upper bound [fraction_reaction] <-> H+0 [oryzae_c] + NADH0 [oryzae_c] + 3-Oxo-OPC6-CoA0 [oryzae_c] + 0.01 oryzae_rxn07684_oryzae_c0_oryzae_c lower bound [fraction_reaction] | several | 1.1.1.35 | oryzae_NC_016616_1_328770_326938 | -
R07895 | Acetyl-CoA0 [oryzae_c] + OPC4-CoA0 [oryzae_c] + 0.01 oryzae_rxn07685_oryzae_c0_oryzae_c upper bound [fraction_reaction] <-> CoA0 [oryzae_c] + 3-Oxo-OPC6-CoA0 [oryzae_c] + 0.01 oryzae_rxn07685_oryzae_c0_oryzae_c lower bound [fraction_reaction] | several | 2.3.1.16 | oryzae_NC_016616_1_331042_329777 | -
R07899 | Acetyl-CoA0 [oryzae_c] + (+)-7-Isojasmonic acid CoA0 [oryzae_c] + 0.01 oryzae_rxn07689_oryzae_c0_oryzae_c upper bound [fraction_reaction] <-> CoA0 [oryzae_c] + 3-Oxo-OPC4-CoA0 [oryzae_c] + 0.01 oryzae_rxn07689_oryzae_c0_oryzae_c lower bound [fraction_reaction] | several | 2.3.1.16 | oryzae_NC_016616_1_331042_329777 | -
R07937 | Acetyl-CoA0 [oryzae_c] + (4Z,7Z,10Z,13Z,16Z,19Z)-Docosahexaenoyl-CoA0 [oryzae_c] + 0.01 oryzae_rxn07727_oryzae_c0_oryzae_c upper bound [fraction_reaction] <-> CoA0 [oryzae_c] + (6Z,9Z,12Z,15Z,18Z,21Z)-3-Oxotetracosahexa-6,9,12,15,18,21-enoyl-CoA0 [oryzae_c] + 0.01 oryzae_rxn07727_oryzae_c0_oryzae_c lower bound [fraction_reaction] | several | 2.3.1.16 | oryzae_NC_016616_1_331042_329777 | -
R07953 | Acetyl-CoA0 [oryzae_c] + (4Z,7Z,10Z,13Z,16Z)-Docosapentaenoyl-CoA0 [oryzae_c] + 0.01 oryzae_rxn07743_oryzae_c0_oryzae_c upper bound [fraction_reaction] <-> CoA0 [oryzae_c] + (6Z,9Z,12Z,15Z,18Z)-3-Oxotetracosapenta-6,9,12,15,18-enoyl-CoA0 [oryzae_c] + 0.01 oryzae_rxn07743_oryzae_c0_oryzae_c lower bound [fraction_reaction] | several | 2.3.1.16 | oryzae_NC_016616_1_331042_329777 | -
7-methyl-3-oxo-6-octenoyl-CoA:acetyl-CoA C-acyltransferase | CoA0 [oryzae_c] + 7-Methyl-3-oxo-6-octenoyl-CoA0 [oryzae_c] + 0.01 oryzae_rxn07880_oryzae_c0_oryzae_c upper bound [fraction_reaction] <-> Acetyl-CoA0 [oryzae_c] + 5-Methylhex-4-enoyl-CoA0 [oryzae_c] + 0.01 oryzae_rxn07880_oryzae_c0_oryzae_c lower bound [fraction_reaction] | several | 2.3.1.16 | oryzae_NC_016616_1_331042_329777 | -
3-ketoacyl-CoA thiolase | CoA0 [oryzae_c] + 3-Oxostearoyl-CoA0 [oryzae_c] + 0.01 oryzae_rxn08767_oryzae_c0_oryzae_c upper bound [fraction_reaction] -> H+0 [oryzae_c] + Acetyl-CoA0 [oryzae_c] + Palmitoyl-CoA0 [oryzae_c] | several | 2.3.1.16 | oryzae_NC_016616_1_331042_329777 | -
R07898 | NAD0 [oryzae_c] + 3-Hydroxy-OPC4-CoA0 [oryzae_c] + 0.01 oryzae_rxn07688_oryzae_c0_oryzae_c upper bound [fraction_reaction] <-> H+0 [oryzae_c] + NADH0 [oryzae_c] + 3-Oxo-OPC4-CoA0 [oryzae_c] + 0.01 oryzae_rxn07688_oryzae_c0_oryzae_c lower bound [fraction_reaction] | several | 1.1.1.35 | oryzae_NC_016616_1_328770_326938 | -
3-hydroxy-5-methylhex-4-enoyl-CoA:NAD+ oxidoreductase | NAD0 [oryzae_c] + 3-Hydroxy-5-methylhex-4-enoyl-CoA0 [oryzae_c] + 0.01 oryzae_rxn07883_oryzae_c0_oryzae_c upper bound [fraction_reaction] <-> H+0 [oryzae_c] + NADH0 [oryzae_c] + 5-Methyl-3-oxo-4-hexenoyl-CoA0 [oryzae_c] + 0.01 oryzae_rxn07883_oryzae_c0_oryzae_c lower bound [fraction_reaction] | several | 1.1.1.35 | oryzae_NC_016616_1_328770_326938 | -
Enoyl-CoA hydratase | H2O0 [oryzae_c] + H+0 [oryzae_c] + Methacrylyl-CoA0 [oryzae_c] + 0.01 oryzae_rxn11152_oryzae_c0_oryzae_c upper bound [fraction_reaction] <-> 3-Hydroxyisobutyryl-CoA0 [oryzae_c] + 0.01 oryzae_rxn11152_oryzae_c0_oryzae_c lower bound [fraction_reaction] | several | 4.2.1.17 | oryzae_NC_016616_1_328767_326830 | -
Enoyl-CoA-hydratase-1 | H2O0 [oryzae_c] + H+0 [oryzae_c] + Tiglyl-CoA0 [oryzae_c] + 0.01 oryzae_rxn13450_oryzae_c0_oryzae_c upper bound [fraction_reaction] <-> 3-Hydroxy-2-methyl-butyryl-CoA0 [oryzae_c] + 0.01 oryzae_rxn13450_oryzae_c0_oryzae_c lower bound [fraction_reaction] | several | 4.2.1.17 | oryzae_NC_016616_1_328767_326830 | -
3-Hydroxy-2-methylpropanoate:NAD+ oxidoreductase | NAD0 [oryzae_c] + (S)-3-Hydroxyisobutyrate0 [oryzae_c] + 0.01 oryzae_rxn15510_oryzae_c0_oryzae_c upper bound [fraction_reaction] <-> H+0 [oryzae_c] + NADH0 [oryzae_c] + (S)-Methylmalonate semialdehyde0 [oryzae_c] + 0.01 oryzae_rxn15510_oryzae_c0_oryzae_c lower bound [fraction_reaction] | several | 1.1.1.35 | oryzae_NC_016616_1_328770_326938 | -
3-hydroxyacyl-CoA dehydrogenase (3-oxooctadecanoyl-CoA) | NAD0 [oryzae_c] + (S)-3-Hydroxyoctadecanoyl-CoA0 [oryzae_c] + 0.01 oryzae_rxn08700_oryzae_c0_oryzae_c upper bound [fraction_reaction] -> H+0 [oryzae_c] + NADH0 [oryzae_c] + 3-Oxostearoyl-CoA0 [oryzae_c] | several | 1.1.1.35 | oryzae_NC_016616_1_328770_326938 | -
(3S)-3-Hydroxyacyl-CoA hydro-lyase | (S)-3-Hydroxyacyl-CoA0 [oryzae_c] + 0.01 oryzae_rxn06216_oryzae_c0_oryzae_c upper bound [fraction_reaction] <-> H2O0 [oryzae_c] + trans-2-Enoyl-CoA0 [oryzae_c] + 0.01 oryzae_rxn06216_oryzae_c0_oryzae_c lower bound [fraction_reaction] | several | 4.2.1.17 | oryzae_NC_016616_1_328767_326830 | -
(3R)-3-Hydroxyacyl-CoA hydro-lyase | (R)-3-Hydroxyacyl-CoA0 [oryzae_c] + 0.01 oryzae_rxn06347_oryzae_c0_oryzae_c upper bound [fraction_reaction] <-> H2O0 [oryzae_c] + cis-2,3-Dehydroacyl-CoA0 [oryzae_c] + 0.01 oryzae_rxn06347_oryzae_c0_oryzae_c lower bound [fraction_reaction] | several | 4.2.1.17 | oryzae_NC_016616_1_328767_326830 | -
R07889 | 3-Hydroxy-OPC8-CoA0 [oryzae_c] + 0.01 oryzae_rxn07679_oryzae_c0_oryzae_c upper bound [fraction_reaction] <-> H2O0 [oryzae_c] + trans-2-Enoyl-OPC8-CoA0 [oryzae_c] + 0.01 oryzae_rxn07679_oryzae_c0_oryzae_c lower bound [fraction_reaction] | several | 4.2.1.17 | oryzae_NC_016616_1_328767_326830 | -
R07893 | 3-Hydroxy-OPC6-CoA0 [oryzae_c] + 0.01 oryzae_rxn07683_oryzae_c0_oryzae_c upper bound [fraction_reaction] <-> H2O0 [oryzae_c] + trans-2-Enoyl-OPC6-CoA0 [oryzae_c] + 0.01 oryzae_rxn07683_oryzae_c0_oryzae_c lower bound [fraction_reaction] | several | 4.2.1.17 | oryzae_NC_016616_1_328767_326830 | -
R07897 | 3-Hydroxy-OPC4-CoA0 [oryzae_c] + 0.01 oryzae_rxn07687_oryzae_c0_oryzae_c upper bound [fraction_reaction] <-> H2O0 [oryzae_c] + trans-2-Enoyl-OPC4-CoA0 [oryzae_c] + 0.01 oryzae_rxn07687_oryzae_c0_oryzae_c lower bound [fraction_reaction] | several | 4.2.1.17 | oryzae_NC_016616_1_328767_326830 | -
3-hydroxy-5-methylhex-4-enoyl-CoA hydro-lyase | H2O0 [oryzae_c] + (2E)-5-Methylhexa-2,4-dienoyl-CoA0 [oryzae_c] + 0.01 oryzae_rxn07882_oryzae_c0_oryzae_c upper bound [fraction_reaction] <-> 3-Hydroxy-5-methylhex-4-enoyl-CoA0 [oryzae_c] + 0.01 oryzae_rxn07882_oryzae_c0_oryzae_c lower bound [fraction_reaction] | several | 4.2.1.17 | oryzae_NC_016616_1_328767_326830 | -
3-hydroxyacyl-CoA dehydratase (3-hydroxyoctadecanoyl-CoA) | (S)-3-Hydroxyoctadecanoyl-CoA0 [oryzae_c] + 0.01 oryzae_rxn08413_oryzae_c0_oryzae_c upper bound [fraction_reaction] <-> H2O0 [oryzae_c] + (2E)-Octadecenoyl-CoA0 [oryzae_c] + 0.01 oryzae_rxn08413_oryzae_c0_oryzae_c lower bound [fraction_reaction] | several | 4.2.1.17 | oryzae_NC_016616_1_328767_326830 | -

Genes: oryzae_NC_016616_1_331042_329777, oryzae_NC_016616_1_2983166_2981532, oryzae_NC_016616_1_323658_322048, oryzae_NC_016616_1_3448356_3446677, oryzae_NC_016616_1_638917_637235, oryzae_NC_016616_1_2460325_2458610, oryzae_NC_016616_1_328770_326938, oryzae_NC_016616_1_328767_326830, oryzae_NC_016616_1_1003640_1004767, oryzae_NC_016616_1_1707379_1707975

Subsystem: 2-methyl-branched fatty acid beta-oxidation